AGORA2 Staphylococcus epidermidis NIHLM061: Beta-alanine metabolism
Organism: Staphylococcus epidermidis NIHLM061
4 reactions and 3 genes.

- 4-Aminobutanal + H2O + NAD+ -> 4-Aminobutanoate + 2 H+ + NADH in the cytosol. Aminobutyraldehyde Dehydrogenase (EC 1.2.1.-, 1.2.1.19, 1.2.1.3), encoded by HMPREF9990_RS11625 or HMPREF9990_RS11080.
- 4-Aminobutanal + H2O + NADP+ <-> 4-Aminobutanoate + 2 H+ + NADPH in the cytosol. 4-Aminobutyraldehyde:nad[c]+ oxidoreductase (EC 1.2.1.3), encoded by HMPREF9990_RS11625 or HMPREF9990_RS11080.
- L-aspartate + H+ -> beta-alanine + CO2 in the cytosol. Aspartate 1-Decarboxylase (EC 4.1.1.11, 4.1.1.15), encoded by 979204.3.1980.peg.
- beta-Aminopropion aldehyde + H2O + NAD+ -> beta-alanine + 2 H+ + NADH in the cytosol. Beta-Aminopropion Aldehyde:NAD+ Oxidoreductase, encoded by HMPREF9990_RS11080 or HMPREF9990_RS11625.

Genes: HMPREF9990_RS11625, HMPREF9990_RS11080, 979204.3.1980.peg